Homologous recombination - Rheinheimera sp. F8
KEGG pathway rhei03440
Organism: Rheinheimera sp. F8 (Prokaryotes > Bacteria > other Gammaproteobacteria > Rheinheimera)
Genes are placed on KEGG's reference pathway by orthology. The organism may not use every step.
Class: Genetic Information Processing > Replication and repair

Genes:
ATY27_16125: single-stranded-DNA-specific exonuclease RecJ [K07462; EC 3.1.-.-]
ATY27_02550: single-stranded DNA-binding protein [K03111]
ATY27_02160: recombinase RecF [K03629]
ATY27_16005: hypothetical protein [K03584]
recR (ATY27_01120): recombination protein RecR [K06187]
ATY27_15870: DNA recombination/repair protein RecA [K03553]
ATY27_03040: DNA polymerase I [K02335; EC 2.7.7.7]
ATY27_00855: Holliday junction ATP-dependent DNA helicase RuvA [K03550]
ruvB (ATY27_00850): ATP-dependent DNA helicase RuvB [K03551; EC 5.6.2.4]
ATY27_00860: Holliday junction resolvase [K01159; EC 3.1.21.10]
ATY27_08125: ATP-dependent DNA helicase RecG [K03655; EC 5.6.2.4]
dnaE (ATY27_01240): DNA polymerase III subunit alpha [K02337; EC 2.7.7.7]
ATY27_02165: DNA polymerase III subunit beta [K02338; EC 2.7.7.7]
ATY27_01130: hypothetical protein [K02343; EC 2.7.7.7]
ATY27_10660: DNA polymerase III subunit delta [K02340; EC 2.7.7.7]
ATY27_18995: DNA polymerase III subunit delta [K02340; EC 2.7.7.7]
ATY27_14225: hypothetical protein [K02341; EC 2.7.7.7]
ATY27_01760: DNA polymerase III subunit epsilon [K02342; EC 2.7.7.7]
ATY27_17370: DNA polymerase III subunit chi [K02339; EC 2.7.7.7]
ATY27_07130: primosomal protein N' [K04066; EC 5.6.2.4]
ATY27_17730: primosomal protein N' [K04066; EC 5.6.2.4]
ATY27_09835: primosomal replication protein N [K02686]
ATY27_01190: hypothetical protein [K04067]
